AGORA 1.03 Burkholderiales bacterium 1_1_47: NAD metabolism
Organism: Burkholderiales bacterium 1_1_47
8 reactions and 6 genes.

1. NAD Kinase, EC 2.7.1.23
   ATP + NAD+ → ADP + H+ + NADP+  (cytosol)
   Genes: 469610.4.peg.1288

2. NAD kinase (dTTP), EC 2.7.1.23
   dTTP + NAD+ → dTDP + H+ + NADP+  (cytosol)
   Genes: 469610.4.peg.1288

3. nicotinamidase, EC 3.5.1.19
   H2O + Nicotinamide → Nicotinate + Ammonium  (cytosol)
   Genes: 469610.4.peg.1093

4. NAPRTase, EC 2.4.2.11
   H+ + Nicotinate + 5-Phospho-alpha-D-ribose 1-diphosphate → Nicotinate D-ribonucleotide + Diphosphate  (cytosol)
   Genes: 469610.4.peg.1723

5. Nicotinate-Nucleotide Adenylyltransferase, EC 2.7.7.1, 2.7.7.18
   ATP + H+ + Nicotinate D-ribonucleotide → Deamino-NAD+ + Diphosphate  (cytosol)
   Genes: 469610.4.peg.1151

6. NAD synthase (nh3), EC 6.3.1.5, 6.3.5.1
   ATP + Deamino-NAD+ + Ammonium → AMP + H+ + NAD+ + Diphosphate  (cytosol)
   Genes: 469610.4.peg.1677

7. NAD Synthase (Glutamine-Hydrolysing), EC 6.3.5.1
   ATP + Deamino-NAD+ + L-glutamine + H2O → AMP + L-glutamate(1-) + H+ + NAD+ + Diphosphate  (cytosol)
   Genes: 469610.4.peg.1677

8. Nicotinate D-Ribonucleotide Phosphohydrolase, EC 3.1.3.-, 3.1.3.5
   H2O + Nicotinate D-ribonucleotide → Nicotinate D-ribonucleoside + phosphate  (cytosol)
   Genes: 469610.4.peg.729

Genes: 469610.4.peg.1288, 469610.4.peg.1677, 469610.4.peg.1723, 469610.4.peg.1093, 469610.4.peg.1151, 469610.4.peg.729